Exchange and demand reactions in Ruminiclostridium papyrosolvens DSM 2782
Subsystem of Ruminiclostridium_3 (cgj-tang/MAMBO_MCMC_run), a genome-scale metabolic model of Ruminiclostridium papyrosolvens DSM 2782. It holds 91 reactions.

Boundary reactions, extracellular_0, both ways: H+; L-methionine R-oxide; Pb; Xylose; L-alanylglycine; ala-L-Thr-L; PPi; ala-L-glu-L; Salicin; L-Proline; Na+; Cd2+; Cbl; GLUM; D-Fructose; Glycerol-3-phosphate; H2O; Cu2+; D-Mannitol; Cys-Gly; NH3; Fe2+; Maltose; Gly-Met; Phosphate; L-Methionine; Choline sulfate; Choline; ala-L-asp-L; D-Glucose; Sucrose; Dulcose; Gly-Phe; D-Methionine; N-Acetyl-D-glucosamine; Gly-Cys; Ursin; Gly-Gln; Riboflavin; L-Arabinose; Sorbitol; Vitamin B12r; L-Aspartate; Mg; Molybdate; K+; D-Mannose; Thyminose; L-Lactate; L-Glutamate; Gly-Tyr; Sulfate; fe3; Mn2+; Co2+; L-Methionine S-oxide; Hg2+; Ala-Leu; gly-asp-L; Carnitine; TRHL; D-Ribose; HYXN; gly-pro-L; H2S2O3; Gly-Leu; BIOT; O2; Vitamin B12; gly-glu-L; Ala-Gln; Uracil; met-L-ala-L; gly-asn-L; Ala-His; CELB; CO2; Menaquinone 7; ocdca; Zn2+; Folate; Ca2+; Heme; Cl-; Thiamin; L-Lysine; Spermidine; meso-2,6-Diaminopimelate.

Boundary reactions, cytosol_0, both ways: 4-5-dihydroxy-2-3-pentanedione; glycogen(n-1); Biomass.